One subsystem of 2015_03_02_model (marichards/methanococcus), a genome-scale metabolic model of an organism or community that the file does not name: 3 reactions.
The model file names no subsystems; reactions are grouped by the subsystem or pathway that their identifiers have in BiGG, VMH, KEGG or MetaCyc, so a group may be only a fragment of its pathway.

1. UDP-N-acetylmuramate:L-alanine ligase (ADP-forming), EC 6.3.2.8
   L-Alanine + ATP + UDP-MurNAc => H + Phosphate + ADP + UDP-N-acetylmuramoyl-L-alanine  (cytosol)
   KEGG R03193

2. UDP-N-acetylmuramoyl-L-alanine:D-glutamate ligase(ADP-forming), EC 6.3.2.9
   ATP + UDP-N-acetylmuramoyl-L-alanine + D-Glutamate => H + Phosphate + ADP + UDP-N-acetylmuramoyl-L-alanyl-D-glutamate  (cytosol)
   KEGG R02783

3. L-Glutamate racemase, EC 5.1.1.3
   L-Glutamate => D-Glutamate  (cytosol)
   KEGG R00260

Subsystem: D-Glutamine and D-glutamate metabolism